The Consensus Genome-Scale Metabolic Model of Yeast (SysBioChalmers/overflow): Arginine biosynthesis
Organism: Saccharomyces cerevisiae S288C
16 reactions and 9 genes.

1. acetylglutamate kinase (r_0115), EC 1.2.1.38, 2.7.2.8
   3.4224 prot_Q01217 [cytoplasm] + ATP [mitochondrion] + N-acetyl-L-glutamate [mitochondrion] → ADP [mitochondrion] + N-acetyl-L-gamma-glutamyl phosphate [mitochondrion]
   Genes: ARG56
   KEGG R02649; MetaNetX MNXR95256

2. N-acetyl-g-glutamyl-phosphate reductase (r_0759), EC 1.2.1.38, 2.7.2.8
   3.4224 prot_Q01217 [cytoplasm] + H+ [mitochondrion] + N-acetyl-L-gamma-glutamyl phosphate [mitochondrion] + NADPH [mitochondrion] → 2-acetamido-5-oxopentanoate [mitochondrion] + NADP(+) [mitochondrion] + phosphate [mitochondrion]
   Genes: ARG56
   KEGG R03443; MetaNetX MNXR95530

3. acteylornithine transaminase (r_0118), EC 2.6.1.11
   8.36577 prot_P18544 [cytoplasm] + 2-acetamido-5-oxopentanoate [mitochondrion] + L-glutamate [mitochondrion] → 2-oxoglutarate [mitochondrion] + N(2)-acetyl-L-ornithine [mitochondrion]
   Genes: ARG8
   KEGG R02283; MetaNetX MNXR95388

4. ornithine transacetylase (r_0818), EC 2.3.1.1, 2.3.1.35
   0.635952 prot_Q04728 [cytoplasm] + L-glutamate [mitochondrion] + N(2)-acetyl-L-ornithine [mitochondrion] → N-acetyl-L-glutamate [mitochondrion] + ornithine [mitochondrion]
   Genes: ARG7
   KEGG R02282; MetaNetX MNXR102221

5. N-acteylglutamate synthase (reversible) (r_0761_REV_EXP_1), EC 2.3.1.1, 2.3.1.35
   23.3654 prot_P40360 [cytoplasm] + CoA [mitochondrion] + H+ [mitochondrion] + N-acetyl-L-glutamate [mitochondrion] → acetyl-CoA [mitochondrion] + L-glutamate [mitochondrion]
   Genes: ARG2
   KEGG R00259; MetaNetX MNXR95259

6. N-acteylglutamate synthase (r_0761_EXP_1), EC 2.3.1.1, 2.3.1.35
   82.8409 prot_P40360 [cytoplasm] + acetyl-CoA [mitochondrion] + L-glutamate [mitochondrion] → CoA [mitochondrion] + H+ [mitochondrion] + N-acetyl-L-glutamate [mitochondrion]
   Genes: ARG2
   KEGG R00259; MetaNetX MNXR95259

7. N-acteylglutamate synthase (reversible) (r_0761_REV_EXP_2), EC 2.3.1.1, 2.3.1.35
   0.635952 prot_Q04728 [cytoplasm] + CoA [mitochondrion] + H+ [mitochondrion] + N-acetyl-L-glutamate [mitochondrion] → acetyl-CoA [mitochondrion] + L-glutamate [mitochondrion]
   Genes: ARG7
   KEGG R00259; MetaNetX MNXR95259

8. N-acteylglutamate synthase (r_0761_EXP_2), EC 2.3.1.1, 2.3.1.35
   0.635952 prot_Q04728 [cytoplasm] + acetyl-CoA [mitochondrion] + L-glutamate [mitochondrion] → CoA [mitochondrion] + H+ [mitochondrion] + N-acetyl-L-glutamate [mitochondrion]
   Genes: ARG7
   KEGG R00259; MetaNetX MNXR95259

9. allophanate hydrolase (r_0191), EC 3.5.1.54, 6.3.4.6
   2.1555 prot_P32528 + 3 H+ + H2O + urea-1-carboxylic acid → 2 ammonium + 2 CO2  (cytoplasm)
   Genes: DUR12
   KEGG R00005; MetaNetX MNXR95786

10. arginase (r_0206), EC 3.5.3.1
   36.6893 prot_P00812 + H2O + L-arginine → ornithine + urea  (cytoplasm)
   Genes: CAR1
   KEGG R00551; MetaNetX MNXR95945

11. ornithine carbamoyltransferase (r_0816), EC 2.1.3.3
   0.00309191 prot_P05150 + carbamoyl phosphate + ornithine → H+ + L-citrulline + phosphate  (cytoplasm)
   Genes: ARG3
   KEGG R01398; MetaNetX MNXR102137

12. argininosuccinate synthase (r_0208), EC 6.3.4.5
   0.755597 prot_P22768 + ATP + L-aspartate + L-citrulline → (N(omega)-L-arginino)succinic acid + AMP + diphosphate + H+  (cytoplasm)
   Genes: ARG1
   Evidence: PMID 35347
   KEGG R01954; MetaNetX MNXR138060
   Note: MetaNetX ID curated (PR #220)

13. argininosuccinate lyase (r_0207), EC 4.3.2.1
   0.0049288 prot_P04076 + (N(omega)-L-arginino)succinic acid → fumarate + L-arginine  (cytoplasm)
   Genes: ARG4
   KEGG R01086; MetaNetX MNXR138059
   Note: MetaNetX ID curated (PR #220)

14. argininosuccinate lyase (reversible) (r_0207_REV), EC 4.3.2.1
   0.0049288 prot_P04076 + fumarate + L-arginine → (N(omega)-L-arginino)succinic acid  (cytoplasm)
   Genes: ARG4
   KEGG R01086; MetaNetX MNXR138059
   Note: MetaNetX ID curated (PR #220)

15. argininosuccinate synthase (reversible) (r_0208_REV), EC 6.3.4.5
   0.755597 prot_P22768 + (N(omega)-L-arginino)succinic acid + AMP + diphosphate + H+ → ATP + L-aspartate + L-citrulline  (cytoplasm)
   Genes: ARG1
   Evidence: PMID 35347
   KEGG R01954; MetaNetX MNXR138060
   Note: MetaNetX ID curated (PR #220)

16. urea carboxylase (r_1075), EC 3.5.1.54, 6.3.4.6
   0.26596 prot_P32528 + ATP + bicarbonate + urea → ADP + H+ + phosphate + urea-1-carboxylic acid  (cytoplasm)
   Genes: DUR12
   KEGG R00774; MetaNetX MNXR105149